One subsystem of SRR9220699.asm1 (Gibbons-Lab/2021_microbiome_course_data), a genome-scale metabolic model of an organism or community that the file does not name: 3 reactions and 2 genes.
The model file names no subsystems; reactions are grouped by the subsystem or pathway that their identifiers have in BiGG, VMH, KEGG or MetaCyc, so a group may be only a fragment of its pathway.

1. Decaprenyl synthase, EC 2.5.1.91
   Farnesyl diphosphate + 7 Isopentenyl diphosphate → All trans Decaprenyl diphosphate + 7 Diphosphate  (cytosol)
   Genes: k141_66_24 or k141_66_46

2. Undecaprenyl-diphosphate synthase
   All trans Decaprenyl diphosphate + Isopentenyl diphosphate + H+ → Diphosphate + Undecaprenyl diphosphate  (cytosol)
   Genes: k141_66_46

3. IPDPUDCT
   Geranylgeranyl diphosphate + 7 Isopentenyl diphosphate + H+ → 7 Diphosphate + Undecaprenyl diphosphate  (cytosol)
   Genes: k141_66_46

Genes: k141_66_24, k141_66_46

Subsystem: Polyprenyl Metabolism